Reactions with no subsystem in an organism or community that the file does not name
Subsystem of CS_La_W_Cu_mxalafor_bd (mkulyashov/20ZR_CS_GSM_model_mSystems), a genome-scale metabolic model of an organism or community that the file does not name. It holds 78 reactions and 63 genes.

- Reduced cytochrome cL + cytochrome oxidase -> cytochrome cL + Reduced cytochrome oxidase + 0.2 proton motive force entity in the periplasm. cytochrome cL-reductase, no gene assigned.
- cytochrome oxidase + Reduced cytochrome c <-> Reduced cytochrome oxidase + 0.2 proton motive force entity + cytochrome c in the periplasm. cytC-cytochrome-c oxidase, no gene assigned.
- Reduced cytochrome bc complex + cytochrome c -> cytochrome bc complex + 0.4 proton motive force entity + Reduced cytochrome c in the periplasm. cytC-cytochrome bc-oxidase, no gene assigned.
- ubiquinol + cytochrome bc complex -> ubiquinone + Reduced cytochrome bc complex in the periplasm. ubiquinol-cytochrome bc-reductase, encoded by MEALZ_0602 or (MEALZ_0632 and MEALZ_0633 and MEALZ_0634).
- 3 an oxidized electron acceptor + 2 Reduced cytochrome cL + Reduced cytochrome bc complex -> 3 a reduced electron acceptor + 2 cytochrome cL + cytochrome bc complex in the periplasm. cytochrome cL to electron donor (uphill electron transfer), no gene assigned.
- D-xylulose 5-phosphate -> D-ribulose 5-phosphate in the cytosol. Pentose-5-phosphate 3-epimerase, encoded by MEALZ_3997.
- formaldehyde + D-ribulose 5-phosphate -> hexulose 6-phosphate in the cytosol. 3-hexulose-6-phosphate synthase, encoded by MEALZ_3953 or MEALZ_1912.
- hexulose 6-phosphate -> D-fructose 6-phosphate in the cytosol. 3-hexulose-6-phosphate isomerase, encoded by MEALZ_3952.
- 110 H2O + 110.055 ATP + 0.002 NADH + 0.002 NAD+ + 0.7 formate + 0.02 acetate + 0.00022 CoA + 0.0001 acetyl-CoA + 0.001 AMP + 0.0011 D-ribulose 5-phosphate + 0.003 D-fructose 6-phosphate + 0.036 D-ribose + 0.001 fructose-1,6-bisphosphate + 0.029 PPPi + 0.003 dihydroxyacetone phosphate + 0.003 3-phospho-D-glycerate + 0.001 D-glycerate + 0.003 2-phospho-D-glycerate + 0.005 phosphoenolpyruvate + 0.002 D-glucose 6-phosphate + 0.001 NADP+ + 0.001 NADPH + 0.00015 6-phospho D-gluconate + 3e-06 2-dehydro-3-deoxy-D-gluconate-6-phosphate + 0.015 pyruvate + 0.004 (S)-malate + 0.194 L-serine + 0.339 glycine + 0.00022 tetrahydrofolate + 0.487 L-glutamate + 0.409 L-aspartate + 0.001 fumarate + 0.229 L-threonine + 0.366 L-alanine + 0.203 L-isoleucine + 0.149 L-arginine + 0.002 succinate + 0.05 UTP + 0.15 L-glutamine + 0.047 CTP + 0.002 dCTP + 0.022 D-arabinose + 0.001 lipid IVA + 0.001 Kdo2-lipid A + 0.329 palmitate + 0.002 stearate + 0.007 dipalmitoyl phosphatidate + 0.008 maltose + 0.026 sucrose + 0.45 alpha-D-glucose + 0.005 beta-D-galactose + 0.01 squalene + 0.025 lanosterol + 0.106 Ectoine C6H12N2O2 + 0.053 N-acetylmuramoyl-L-alanyl-D-glutamyl-meso-2,6-diaminopimelyl-D-alanyl-D-alanine-diphosphoundecaprenol + 0.024 L-cysteine + 0.001 citrate + 0.00022 glutathione + 0.0021 dATP + 0.002 dGTP + 0.047 GTP + 0.00022 S-adenosyl-L-methionine + 0.093 L-methionine + 0.00022 biotin + 0.078 L-histidine + 0.332 L-leucine + 0.278 L-valine + 0.0021 dTTP + 0.111 L-tyrosine + 0.171 L-phenylalanine + 0.072 L-tryptophan + 0.119 L-asparagine + 0.182 L-lysine + 0.161 L-proline + 0.00022 riboflavin + 0.00022 FMN + 0.00022 FAD + 0.00022 FMNH2 + 6.3e-08 dialurate + 6.3e-08 coenzyme B12 + 0.0059 Fe2+ + 0.00022 protoheme IX + 0.059 phosphatidylglycerol + 0.002 1,2-dipalmitoyl-phosphatidylserine + 0.086 phosphatidylethanolamine + 0.01 myristate + 0.07 Mg2+ + 0.01 copper + 0.004 lactate + 0.01 Tungstate + 0.01 Lanthanum+3 -> 110 H+ + 110 ADP + 110 phosphate in the cytosol. biomass objective function, no gene assigned.
- 2 diphosphate -> H+ + phosphate + PPPi in the cytosol. pppi balance, no gene assigned.
- 3 pyruvate-A + pyruvate-B -> 4 H+ + 4 pyruvate in the cytosol. pyruvate synthesis from two pathways, no gene assigned.
- CO2 + NADPH + pyruvate -> NADP+ + (S)-malate in the cytosol. malic enzyme, encoded by MEALZ_3220 or MEALZ_0534.
- 2 H+ + NADH + pyruvate + ammonia -> H2O + NAD+ + L-alanine in the cytosol. alanine dehydrogenase, encoded by MEALZ_0530.
- H+ + pyruvate + 2-oxobutanoate -> CO2 + 2-aceto-2-hydroxy-butanoate in the cytosol. acetolactate synthase (2-aceto-2-hydroxybutanoate forming), encoded by MEALZ_3315 and MEALZ_3316.
- H+ + NADH + pyruvate -> NAD+ + lactate in the cytosol. lac dehydrogenase, encoded by MEALZ_0534.
- phosphate + D-xylulose 5-phosphate -> H2O + acetylphosphate + D-glyceraldehyde 3-phosphate in the cytosol. d-xylulose 5-phosphate phosphoketolase, encoded by MEALZ_2572 or MEALZ_2852.
- L-serine + tetrahydrofolate -> H2O + glycine + 5,10-methylenetetrahydrofolate in the cytosol. serine hydroxymethyltransferase, encoded by MEALZ_3223.
- H2O + CO2 -> H+ + bicarbonate in the cytosol. carbonic anhydrase, encoded by MEALZ_0427.
- H+ + NADPH + N-acetylglutamyl-phosphate -> phosphate + NADP+ + N-acetyl-L-glutamate 5-semialdehyde in the cytosol. n-acetyl-gamma-glutamyl-phosphate reductase, encoded by MEALZ_0550.
- L-glutamate + N-acetyl-L-glutamate 5-semialdehyde -> 2-oxoglutarate + N-acetyl-L-ornithine in the cytosol. acetylornithine delta-transaminase, encoded by MEALZ_1798.
- a butyryl-[acp] + malonyl-CoA -> CoA + CO2 + a 3-oxo-hexanoyl-[acp] in the cytosol. beta-ketoacyl synthase, encoded by MEALZ_0262 or MEALZ_0265.
- H+ + malonyl-CoA + a hexanoyl-[acyl-carrier-protein] -> CoA + CO2 + a 3-oxo-octanoyl-[acp] in the cytosol. beta-ketoacyl synthase 1, encoded by MEALZ_0262 or MEALZ_0265.
- H+ + malonyl-CoA + an octanoyl-[acp] -> CoA + CO2 + a 3-oxo-decanoyl-[acp] in the cytosol. beta-ketoacyl synthase 2, encoded by MEALZ_0262 or MEALZ_0265.
- 2 H+ + malonyl-CoA + a decanoyl-[acp] -> CoA + CO2 + a 3-oxo-dodecanoyl-[acp] in the cytosol. beta-ketoacyl synthase 3, encoded by MEALZ_0262 or MEALZ_0265.
- H2O + D-arabinose 5-phosphate -> phosphate + D-arabinose in the cytosol. arabinose phosphatase, no gene assigned.
- H+ + malonyl-CoA + a myristoyl-[acp] -> CoA + CO2 + a 3-oxo-palmitoyl-[acp] in the cytosol. beta-ketoacyl synthase 4, encoded by MEALZ_0262 or MEALZ_0265.
- ATP + CoA + palmitate -> AMP + diphosphate + palmitoyl-CoA in the cytosol. palmitoyl-CoA ligase, encoded by MEALZ_3729.
- H+ + dihydroxyacetone phosphate + NADPH -> NADP+ + sn-glycerol-3-phosphate in the cytosol. glycerol-3-phosphate dehydrogenase (nad(p)), encoded by MEALZ_0434.
- sn-glycerol-3-phosphate + CDP-1,2-dipalmitoylglycerol -> CMP + phosphatidylglycerol in the cytosol. cdp-diacylglycerol-glycerol-3-phosphate 3-phosphatidyltransferase, encoded by MEALZ_3472.
- H+ + malonyl-CoA + a palmitoyl-[acp] -> CoA + CO2 + a 3-oxo-stearoyl-[acp] in the cytosol. beta-ketoacyl synthase 5, encoded by MEALZ_0262 or MEALZ_0265.
- a palmitoyl-[acp] + 1-palmitoylglycerol 3-phosphate -> a holo-[acyl-carrier protein] + dipalmitoyl phosphatidate in the cytosol. 1-palmitoylglycerol-3-phosphate o-palmitoyltransferase, no gene assigned.
- H+ + CTP + dipalmitoyl phosphatidate -> diphosphate + CDP-1,2-dipalmitoylglycerol in the cytosol. cdp-diacylglycerol synthase, encoded by MEALZ_2957.
- L-serine + CDP-1,2-dipalmitoylglycerol -> 2 H+ + CMP + 1,2-dipalmitoyl-phosphatidylserine in the cytosol. cdp-diacylglycerol-serine o-phosphatidyltransferase, encoded by MEALZ_0232 or MEALZ_3313.
- 1,2-dipalmitoyl-phosphatidylserine -> CO2 + phosphatidylethanolamine in the cytosol. phosphatidylserine decarboxylase, encoded by MEALZ_1616.
- 2 H+ + malonyl-CoA + a dodecanoyl-[acp] -> CoA + CO2 + a 3-oxo-myristoyl-[acp] in the cytosol. beta-ketoacyl synthase 6, encoded by MEALZ_0262 or MEALZ_0265.
- H2O + 2 alpha-D-glucose 1-phosphate -> 2 phosphate + maltose in the cytosol. maltose synthase, no gene assigned.
- alpha-D-glucose 1-phosphate + beta-D-fructofuranose -> phosphate + sucrose in the cytosol. sucrose phosphorylase, encoded by MEALZ_2858.
- H2O + ADP-alpha-D-glucose -> H+ + ADP + alpha-D-glucose in the cytosol. alpha-d-glucose adenylyltransferase, no gene assigned.
- H2O + UDP-alpha-D-galactose -> H+ + UDP + beta-D-galactose in the cytosol. beta-d-galactose synthase, no gene assigned.
- ATP + D-alanyl-D-alanine + UDP-N-acetylmuramoyl-L-alanyl-D-glutamyl-meso-2,6-diaminopimelate -> H+ + ADP + phosphate + UDP-N-acetylmuramoyl-L-alanyl-D-glutamyl-meso-2,6-diaminopimelyl-D-alanyl-D-alanine in the cytosol. udp-n-acetylmuramoyl-tripeptide--d-alanyl-d- alanine ligase, encoded by MEALZ_3605.
- H2O + UDP-2,3-bis[O-(3R)-3-hydroxymyristoyl]-alpha-D-glucosamine -> 2 H+ + UMP + 2,3-bis[(3R)-3-hydroxymyristoyl]-alpha-D-glucosaminyl 1-phosphate in the cytosol. udp-2,3-diacylglucosamine hydrolase, encoded by MEALZ_3495.
- citrate -> H2O + cis-aconitate in the cytosol. aconitate hydratase, encoded by MEALZ_0310 or MEALZ_3025.
- H2O + cis-aconitate -> D-threo-isocitrate in the cytosol. aconitate hydratase 1, encoded by MEALZ_0310 or MEALZ_3025.
- H+ + NADH + L-glutamine + S-adenosyl-4-methylthio-2-oxobutanoate -> NAD+ + L-glutamate + S-adenosyl-L-methionine in the cytosol. s-adenosyl-l-methionine synthase, no gene assigned.
- hydrogen sulfide + 2 S-adenosyl-L-methionine + dethiobiotin -> 2 H+ + 2 L-methionine + biotin + 2 5'-deoxyadenosine in the cytosol. biotin synthase, encoded by MEALZ_2321.
- oxaloacetate + L-glutamate -> 2-oxoglutarate + L-aspartate in the cytosol. aspartate aminotransferase, encoded by MEALZ_0888.
- L-aspartate -> ammonium + fumarate in the cytosol. aspartate lyase, no gene assigned.
- L-glutamate + (S)-3-methyl-2-oxopentanoate -> 2-oxoglutarate + L-isoleucine in the cytosol. branched-chain-amino-acid transaminase, encoded by MEALZ_2665.
- L-glutamate + L-aspartate-semialdehyde -> 2-oxoglutarate + L-2,4-diaminobutanoate in the cytosol. diaminobutyrate--2-oxoglutarate transaminase, encoded by MEALZ_3249 or MEALZ_3977.
- acetyl-CoA + L-2,4-diaminobutanoate -> H+ + CoA + N-acetyl-L-2,4-diaminobutanoate in the cytosol. l-2,4-diaminobutyric acid acetyltransferase, encoded by MEALZ_3250.
- N-acetyl-L-2,4-diaminobutanoate -> H2O + Ectoine C6H12N2O2 in the cytosol. l-ectoine synthase, encoded by MEALZ_3248.
- L-glutamate + 4-methyl-2-oxopentanoate -> 2-oxoglutarate + L-leucine in the cytosol. branched-chain-amino-acid transaminase (glutamate forming), encoded by MEALZ_2665.
- L-glutamate + 3-methyl-2-oxobutanoate -> 2-oxoglutarate + L-valine in the cytosol. branched-chain-amino-acid transaminase (valine forming), encoded by MEALZ_2665.
- L-glutamate + 4-hydroxyphenylpyruvate -> 2-oxoglutarate + L-tyrosine in the cytosol. aromatic-amino-acid transaminase, no gene assigned.
- L-glutamate + 2-oxo-3-phenylpropanoate -> 2-oxoglutarate + L-phenylalanine in the cytosol. aspartate aminotransferase (lphe forming), encoded by MEALZ_0888.
- H+ + a malonyl-[acp] + malonyl-CoA methyl ester -> CoA + CO2 + a 3-oxo-glutaryl-[acp] methyl ester in the cytosol. 3-oxoacyl-acp synthase, encoded by MEALZ_2025 or MEALZ_2029 or MEALZ_2623.
- H+ + NADPH + a 3-oxo-glutaryl-[acp] methyl ester -> NADP+ + a 3R-hydroxyglutaryl-[acp] methyl ester in the cytosol. 3-oxoacyl-[acyl-carrier-protein] reductase (n1), encoded by MEALZ_2027 or MEALZ_0264 or MEALZ_3920.
- a 3R-hydroxyglutaryl-[acp] methyl ester -> H2O + an enoylglutaryl-[acp] methyl ester in the cytosol. 3-hydroxyacyl-[acyl-carrier-protein] dehydratase (n1), encoded by MEALZ_3124 or MEALZ_0263.
- H+ + NADPH + a malonyl-[acp] + an enoylglutaryl-[acp] methyl ester -> CO2 + NADP+ + a holo-[acyl-carrier protein] + a 3-oxo-pimeloyl-[acp] methyl ester in the cytosol. 3-oxoacyl-acp synthase (n1, nadph), encoded by MEALZ_0262 or MEALZ_0265.
- H+ + NADPH + a 3-oxo-pimeloyl-[acp] methyl ester -> NADP+ + a 3R-hydroxypimeloyl-[acp] methyl ester in the cytosol. 3-oxoacyl-[acyl-carrier-protein] reductase (n2), encoded by MEALZ_2027 or MEALZ_0264 or MEALZ_3920.
- a 3R-hydroxypimeloyl-[acp] methyl ester -> H2O + an enoylpimeloyl-[acp] methyl ester in the cytosol. 3-hydroxyacyl-[acyl-carrier-protein] dehydratase (n2), encoded by MEALZ_3124 or MEALZ_0263.
- H2O + H+ + CoA + an enoylpimeloyl-[acp] methyl ester -> a holo-[acyl-carrier protein] + pimeloyl-CoA + methanol in the cytosol. 3-oxoacyl-acp synthase (n2), no gene assigned.
- NAD+ + methanol -> H+ + NADH + formaldehyde in the cytosol. methanol dehydrogenase, encoded by MEALZ_3445 and MEALZ_3447 and MEALZ_3448.
- formaldehyde + tetrahydromethanopterin -> H2O + 5,10-methylene-tetrahydromethanopterin in the cytosol. 5,6,7,8-tetrahydromethanopterin hydro-lyase, encoded by MEALZ_0850 and MEALZ_2428.
- NAD+ + 5,10-methylene-tetrahydromethanopterin -> NADH + 5,10-methenyltetrahydromethanopterin in the cytosol. nad(p)-dependent methylene h4mpt dehydrogenase, encoded by MEALZ_1371 and MEALZ_1372.
- H2O + 5,10-methenyltetrahydromethanopterin -> H+ + 5-formyl-tetrahydromethanopterin in the cytosol. n(5),n(10)-methenyltetrahydromethanopterin cyclohydrolase, encoded by MEALZ_2425.
- H2O + 5-formyl-tetrahydromethanopterin -> H+ + formate + tetrahydromethanopterin in the cytosol. formyltransferase/hydrolase, encoded by MEALZ_1263.
- ATP + 2'-deoxyribose -> acetaldehyde + H+ + ADP + D-glyceraldehyde 3-phosphate in the cytosol. acetaldehyde synthetase, no gene assigned.
- (2S)-2-isopropylmalate -> (2R,3S)-3-isopropylmalate in the cytosol. isopropylmalate isomerase, encoded by MEALZ_3528 and MEALZ_3529.
- NAD+ + glycolate -> H+ + NADH + glyoxylate in the cytosol. glyoxylate reductase, no gene assigned.
- acetyl-CoA + glyoxylate -> (S)-malyl-CoA in the cytosol. malyl-coa lyase, encoded by MEALZ_3217.
- ADP + phosphate + (S)-malyl-CoA -> ATP + CoA + (S)-malate in the cytosol. malate thiokinase, encoded by MEALZ_3215 and MEALZ_3216.
- (R)-homocitrate -> H2O + cis-homoaconitate in the cytosol. methanogen homoaconitase, no gene assigned.
- H+ + NADH + L-2-aminoadipate -> 2 H2O + NAD+ + (S)-2,3,4,5-tetrahydropiperidine-2-carboxylate in the cytosol. tetrahydropiperidine-2-carboxylate dehydrogenase, no gene assigned.
- H2O + H+ + (S)-2,3,4,5-tetrahydropiperidine-2-carboxylate -> (S)-2-amino-6-oxohexanoate in the cytosol. 2-amino-6-oxohexanoate dehydratase (spontaneous), no gene assigned.
- alpha-ribazole-5'-phosphate + adenosylcobinamide-GDP -> H+ + GMP + adenosylcobalamin 5'-phosphate in the cytosol. adenosylcobinamide-gdp ribazoletransferase, encoded by MEALZ_0948.
- 2 oxygen + 2 H2O + NADH + nicotinate -> 2 H+ + NAD+ + formate + CO2 + ammonium + fumarate in the cytosol. nicotinate oxidase, no gene assigned.
- ammonium -> H+ + ammonia in the cytosol. nh4 synthase (spontaneous), no gene assigned.